Cardiolipin Biosynthesis CL(16:0/16:1(9Z)/16:0/18:2(9Z,12Z)) (SMP0027058, PW027935)

Organism: Homo sapiens
Category: Metabolic

Reactions:
1. NADH + Dihydroxyacetone phosphate + Hydrogen Ion => NAD + Glycerol 3-phosphate; catalysed by Glycerol-3-phosphate dehydrogenase [NAD(+)], cytoplasmic (GPD1)
2. Palmityl-CoA + Glycerol 3-phosphate => Coenzyme A + LPA(16:0/0:0); catalysed by Glycerol-3-phosphate acyltransferase 1, mitochondrial (GPAM)
3. LPA(16:0/0:0) + Palmitoleyl-CoA => Coenzyme A + PA(16:0/16:1(9Z)); catalysed by 1-acyl-sn-glycerol-3-phosphate acyltransferase epsilon (AGPAT5)
4. Cytidine triphosphate + PA(16:0/16:1(9Z)) => CDP-DG(16:0/16:1(9Z)) + Pyrophosphate; catalysed by Phosphatidate cytidylyltransferase 2 (CDS2); EC 2.7.7.41
5. CDP-DG(16:0/16:1(9Z)) + Glycerol 3-phosphate => PGP(16:0/16:1(9Z)) + Cytidine monophosphate; catalysed by CDP-diacylglycerol--glycerol-3-phosphate 3-phosphatidyltransferase, mitochondrial (PGS1); EC 2.7.8.5
6. PGP(16:0/16:1(9Z)) + Water => PG(16:0/16:1(9Z)) + Phosphate; catalysed by Phosphatidylglycerophosphatase and protein-tyrosine phosphatase 1 (PTPMT1)
7. PG(16:0/16:1(9Z)) + CDP-DG(16:0/18:2(9Z,12Z)) => Cytidine monophosphate + CL(16:0/16:1(9Z)/16:0/18:2(9Z,12Z)); catalysed by Cardiolipin synthase (CRLS1)

Linked pathways:
Glycolysis via Dihydroxyacetone phosphate

Proteins:
Phosphatidate cytidylyltransferase 2 (CDS2, O95674); Cardiolipin synthase (CRLS1, Q9UJA2); CDP-diacylglycerol--glycerol-3-phosphate 3-phosphatidyltransferase, mitochondrial (PGS1, Q32NB8); Glycerol-3-phosphate acyltransferase 1, mitochondrial (GPAM, Q9HCL2); Glycerol-3-phosphate dehydrogenase [NAD(+)], cytoplasmic (GPD1, P21695); Phosphatidylglycerophosphatase and protein-tyrosine phosphatase 1 (PTPMT1, Q8WUK0); 1-acyl-sn-glycerol-3-phosphate acyltransferase epsilon (AGPAT5, Q9NUQ2)

Metabolites:
CDP-DG(16:0/16:1(9Z)); CDP-DG(16:0/18:2(9Z,12Z)); CL(16:0/16:1(9Z)/16:0/18:2(9Z,12Z)); Coenzyme A; Cytidine monophosphate; Cytidine triphosphate; Dihydroxyacetone phosphate; Glycerol 3-phosphate; Hydrogen Ion; LPA(16:0/0:0); NAD; NADH; PA(16:0/16:1(9Z)); PG(16:0/16:1(9Z)); PGP(16:0/16:1(9Z)); Palmitoleyl-CoA; Palmityl-CoA; Phosphate; Pyrophosphate; Water

Summary:
Cardiolipin (CL) is an important component of the inner mitochondrial membrane where it constitutes about 20% of the total lipid composition. It is essential for the optimal function of numerous enzymes that are involved in mitochondrial energy metabolism. (Wikipedia) Cardiolipin biosynthesis occurs mainly in the mitochondria, but there also exists an alternative synthesis route for CDP-diacylglycerol that takes place in the endoplasmic reticulum. This second route may supplement this pathway. All membrane-localized enzymes are coloured dark green in the image. First, dihydroxyacetone phosphate (or glycerone phosphate) from glycolysis is used by the cytosolic enzyme glycerol-3-phosphate dehydrogenase [NAD(+)] to synthesize sn-glycerol 3-phosphate. Second, the mitochondrial outer membrane enzyme glycerol-3-phosphate acyltransferase esterifies an acyl-group to the sn-1 position of sn-glycerol 3-phosphate to form 1-acyl-sn-glycerol 3-phosphate (lysophosphatidic acid or LPA). Third, the enzyme 1-acyl-sn-glycerol-3-phosphate acyltransferase converts LPA into phosphatidic acid (PA or 1,2-diacyl-sn-glycerol 3-phosphate) by esterifying an acyl-group to the sn-2 position of the glycerol backbone. PA is then transferred to the inner mitochondrial membrane to continue cardiolipin synthesis. Fourth, magnesium-dependent phosphatidate cytidylyltransferase catalyzes the conversion of PA into CDP-diacylglycerol. Fifth, CDP-diacylglycerol--glycerol-3-phosphate 3-phosphatidyltransferase synthesizes phosphatidylglycerophosphate (PGP). Sixth, phosphatidylglycerophosphatase and protein-tyrosine phosphatase dephosphorylates PGP to form phosphatidylglycerol (PG). Last, cardiolipin synthase catalyzes the synthesis of cardiolipin by transferring a phosphatidyl group from a second CDP-diacylglycerol to PG. It requires a divalent metal cation cofactor.

References:
PMID 16678169, PMID 21173190, PMID 22409430, PMID 18238778, PMID 16460752, PMID 24549054, PMID 7772607, PMID 14702039, PMID 17974005